Glycerophospholipid metabolism in Escherichia coli P0298942 12 (part 2 of 2)
Subsystem of AGORA2 Escherichia coli P0298942 12, a genome-scale metabolic model of Escherichia coli P0298942 12, version 2.01. It holds 190 reactions and 28 genes.

99. anteisoheptadecanoyl-Phosphatidylglycerophosphate phosphohydrolase (PGPPAI17), EC 3.1.3.27
   Water + Phosphatidylglycerophosphate (14-methyl-hexadecanoyl, anteiso-C17) → Phosphatidylglycerol (14-methyl-hexadecanoyl, anteiso-C17) + hydrogenphosphate  (cytosol)
   Genes: ECP029894212_RS21615 or ECP029894212_RS17095

100. anteisoheptadecanoyl-CDPdiacylglycerol-serine O-phosphatidyltransferase (PSSAAI17), EC 2.7.8.8
   CDP-1,2-dianteisoheptadecanoylglycerol (14-methyl-hexadecanoyl, anteiso-C17) + L-serine → CMP + proton + Phosphatidylserine (14-methyl-hexadecanoyl, anteiso-C17)  (cytosol)
   Genes: ECP029894212_RS11030

101. anteisoheptadecanoyl-phosphatidylserine decarboxylase (PSDAI17), EC 4.1.1.65
   proton + Phosphatidylserine (14-methyl-hexadecanoyl, anteiso-C17) → Carbon dioxide + Phosphatidylethanolamine (14-methyl-hexadecanoyl, anteiso-C17)  (cytosol)
   Genes: ECP029894212_RS02845

102. isotetradecanoyl-glycerol-3-phosphate O-acyltransferase (G3PATI14), EC 2.3.1.15
   Glycerol 3-phosphate + proton + fa1coa,Iso-C14:0 CoA Isotetradecanoyl-CoA → 1-isotetradecanoyl-sn-glycerol 3-phosphate (12-methyl-tridecanoyl, iso-C14) + Coenzyme A  (cytosol)
   Genes: ECP029894212_RS03540 or (ECP029894212_RS18200 and ECP029894212_RS08290)

103. isotetradecanoyl-1-acylglycerol-3-phosphate O-acyltransferase (ACOAAGPATI14), EC 2.3.1.51
   1-isotetradecanoyl-sn-glycerol 3-phosphate (12-methyl-tridecanoyl, iso-C14) + fa1coa,Iso-C14:0 CoA Isotetradecanoyl-CoA → Coenzyme A + proton + 1,2-diisotetradecanoyl-sn-glycerol 3-phosphate (12-methyl-tridecanoyl, iso-C14)  (cytosol)
   Genes: ECP029894212_RS08475

104. isotetradecanoyl-phosphatidate cytidylyltransferase (DASYNI14), EC 2.7.7.41
   CTP + proton + 1,2-diisotetradecanoyl-sn-glycerol 3-phosphate (12-methyl-tridecanoyl, iso-C14) → CDP-1,2-diisotetradecanoylglycerol (12-methyl-tridecanoyl, iso-C14) + Diphosphate  (cytosol)
   Genes: ECP029894212_RS22795 or ECP029894212_RS16640

105. isotetradecanoyl-CDPdiacylglycerolsn-glycerol-3-phosphate 3-phosphatidyltransferase (PGSAI14), EC 2.7.8.5
   CDP-1,2-diisotetradecanoylglycerol (12-methyl-tridecanoyl, iso-C14) + Glycerol 3-phosphate → CMP + proton + Phosphatidylglycerophosphate (12-methyltridecanoyl, iso-C14)  (cytosol)
   Genes: ECP029894212_RS14390 or ECP029894212_RS16645

106. isotetradecanoyl-Phosphatidylglycerophosphate phosphohydrolase (PGPPI14), EC 3.1.3.27
   Water + Phosphatidylglycerophosphate (12-methyltridecanoyl, iso-C14) → Phosphatidylglycerol (12-methyltridecanoyl, iso-C14) + hydrogenphosphate  (cytosol)
   Genes: ECP029894212_RS21615 or ECP029894212_RS17095

107. isotetradecanoyl-CDPdiacylglycerol-serine O-phosphatidyltransferase (PSSAI14), EC 2.7.8.8
   CDP-1,2-diisotetradecanoylglycerol (12-methyl-tridecanoyl, iso-C14) + L-serine → CMP + proton + Phosphatidylserine (12-methyl-tridecanoyl, iso-C14)  (cytosol)
   Genes: ECP029894212_RS11030

108. isotetradecanoyl-phosphatidylserine decarboxylase (PSDI14), EC 4.1.1.65
   proton + Phosphatidylserine (12-methyl-tridecanoyl, iso-C14) → Carbon dioxide + Phosphatidylethanolamine (12-methyl-tridecanoyl, iso-C14)  (cytosol)
   Genes: ECP029894212_RS02845

109. isopentadecanoyl-glycerol-3-phosphate O-acyltransferase (G3PATI15), EC 2.3.1.15
   Glycerol 3-phosphate + proton + fa3coa,Iso-C15:0 CoA Isopentadecanoyl-CoA → 1-isopentadecanoyl-sn-glycerol 3-phosphate (13-methyl-tetradecanoyl, iso-C15) + Coenzyme A  (cytosol)
   Genes: ECP029894212_RS03540 or (ECP029894212_RS08290 and ECP029894212_RS18200)

110. isopentadecanoyl-1-acylglycerol-3-phosphate O-acyltransferase (ACOAAGPATI15), EC 2.3.1.51
   1-isopentadecanoyl-sn-glycerol 3-phosphate (13-methyl-tetradecanoyl, iso-C15) + fa3coa,Iso-C15:0 CoA Isopentadecanoyl-CoA → Coenzyme A + proton + 1,2-diisopentadecanoyl-sn-glycerol 3-phosphate (13-methyl-tetradecanoyl, iso-C15)  (cytosol)
   Genes: ECP029894212_RS08475

111. isopentadecanoyl-phosphatidate cytidylyltransferase (DASYNI15), EC 2.7.7.41
   CTP + proton + 1,2-diisopentadecanoyl-sn-glycerol 3-phosphate (13-methyl-tetradecanoyl, iso-C15) → CDP-1,2-diisopentadecanoylglycerol (13-methyl-tetradecanoyl, iso-C15) + Diphosphate  (cytosol)
   Genes: ECP029894212_RS16640 or ECP029894212_RS22795

112. isopentadecanoyl-CDPdiacylglycerolsn-glycerol-3-phosphate 3-phosphatidyltransferase (PGSAI15), EC 2.7.8.5
   CDP-1,2-diisopentadecanoylglycerol (13-methyl-tetradecanoyl, iso-C15) + Glycerol 3-phosphate → CMP + proton + Phosphatidylglycerophosphate (13-methyltetradecanoyl, iso-C15)  (cytosol)
   Genes: ECP029894212_RS14390 or ECP029894212_RS16645

113. isopentadecanoyl-Phosphatidylglycerophosphate phosphohydrolase (PGPPI15), EC 3.1.3.27
   Water + Phosphatidylglycerophosphate (13-methyltetradecanoyl, iso-C15) → Phosphatidylglycerol (13-methyltetradecanoyl, iso-C15) + hydrogenphosphate  (cytosol)
   Genes: ECP029894212_RS21615 or ECP029894212_RS17095

114. isopentadecanoyl-CDPdiacylglycerol-serine O-phosphatidyltransferase (PSSAI15), EC 2.7.8.8
   CDP-1,2-diisopentadecanoylglycerol (13-methyl-tetradecanoyl, iso-C15) + L-serine → CMP + proton + Phosphatidylserine (13-methyl-tetradecanoyl, iso-C15)  (cytosol)
   Genes: ECP029894212_RS11030

115. isopentadecanoyl-phosphatidylserine decarboxylase (PSDI15), EC 4.1.1.65
   proton + Phosphatidylserine (13-methyl-tetradecanoyl, iso-C15) → Carbon dioxide + Phosphatidylethanolamine (13-methyl-tetradecanoyl, iso-C15)  (cytosol)
   Genes: ECP029894212_RS02845

116. isohexadecanoyl-glycerol-3-phosphate O-acyltransferase (G3PATI16), EC 2.3.1.15
   Glycerol 3-phosphate + proton + fa6coa,Iso-C16:0 CoA Isohexadecanoyl-CoA → 1-isohexadecanoyl-sn-glycerol 3-phosphate (14-methyl-pentadecanoyl, iso-C16) + Coenzyme A  (cytosol)
   Genes: ECP029894212_RS03540 or (ECP029894212_RS18200 and ECP029894212_RS08290)

117. isohexadecanoyl-1-acylglycerol-3-phosphate O-acyltransferase (ACOAAGPATI16), EC 2.3.1.51
   1-isohexadecanoyl-sn-glycerol 3-phosphate (14-methyl-pentadecanoyl, iso-C16) + fa6coa,Iso-C16:0 CoA Isohexadecanoyl-CoA → Coenzyme A + proton + 1,2-diisohexadecanoyl-sn-glycerol 3-phosphate (14-methyl-pentadecanoyl, iso-C16)  (cytosol)
   Genes: ECP029894212_RS08475

118. isohexadecanoyl-phosphatidate cytidylyltransferase (DASYNI16), EC 2.7.7.41
   CTP + proton + 1,2-diisohexadecanoyl-sn-glycerol 3-phosphate (14-methyl-pentadecanoyl, iso-C16) → CDP-1,2-diisohexadecanoylglycerol (14-methyl-pentadecanoyl, iso-C16) + Diphosphate  (cytosol)
   Genes: ECP029894212_RS22795 or ECP029894212_RS16640

119. isohexadecanoyl-CDPdiacylglycerolsn-glycerol-3-phosphate 3-phosphatidyltransferase (PGSAI16), EC 2.7.8.5
   CDP-1,2-diisohexadecanoylglycerol (14-methyl-pentadecanoyl, iso-C16) + Glycerol 3-phosphate → CMP + proton + Phosphatidylglycerophosphate (14-methylpentadecanoyl, iso-C16)  (cytosol)
   Genes: ECP029894212_RS16645 or ECP029894212_RS14390

120. isohexadecanoyl-Phosphatidylglycerophosphate phosphohydrolase (PGPPI16), EC 3.1.3.27
   Water + Phosphatidylglycerophosphate (14-methylpentadecanoyl, iso-C16) → Phosphatidylglycerol (14-methylpentadecanoyl, iso-C16) + hydrogenphosphate  (cytosol)
   Genes: ECP029894212_RS21615 or ECP029894212_RS17095

121. isohexadecanoyl-CDPdiacylglycerol-serine O-phosphatidyltransferase (PSSAI16), EC 2.7.8.8
   CDP-1,2-diisohexadecanoylglycerol (14-methyl-pentadecanoyl, iso-C16) + L-serine → CMP + proton + Phosphatidylserine (14-methyl-pentadecanoyl, iso-C16)  (cytosol)
   Genes: ECP029894212_RS11030

122. isohexadecanoyl-phosphatidylserine decarboxylase (PSDI16), EC 4.1.1.65
   proton + Phosphatidylserine (14-methyl-pentadecanoyl, iso-C16) → Carbon dioxide + Phosphatidylethanolamine (14-methyl-pentadecanoyl, iso-C16)  (cytosol)
   Genes: ECP029894212_RS02845

123. isoheptadecanoyl-glycerol-3-phosphate O-acyltransferase (G3PATI17), EC 2.3.1.15
   Glycerol 3-phosphate + fa11coa, Iso-C17:0 CoA Isoheptadecanoyl-CoA → 1-isoheptadecanoyl-sn-glycerol 3-phosphate (15-methyl-hexadecanoyl, iso-C17) + Coenzyme A  (cytosol)
   Genes: ECP029894212_RS03540 or (ECP029894212_RS18200 and ECP029894212_RS08290)

124. isoheptadecanoyl-1-acylglycerol-3-phosphate O-acyltransferase (ACOAAGPATI17), EC 2.3.1.51
   1-isoheptadecanoyl-sn-glycerol 3-phosphate (15-methyl-hexadecanoyl, iso-C17) + fa11coa, Iso-C17:0 CoA Isoheptadecanoyl-CoA → Coenzyme A + 1,2-diisoheptadecanoyl-sn-glycerol 3-phosphate (15-methyl-hexadecanoyl, iso-C17)  (cytosol)
   Genes: ECP029894212_RS08475

125. isoheptadecanoyl-phosphatidate cytidylyltransferase (DASYNI17), EC 2.7.7.41
   CTP + proton + 1,2-diisoheptadecanoyl-sn-glycerol 3-phosphate (15-methyl-hexadecanoyl, iso-C17) → CDP-1,2-diisoheptadecanoylglycerol (15-methyl-hexadecanoyl, iso-C17) + Diphosphate  (cytosol)
   Genes: ECP029894212_RS16640 or ECP029894212_RS22795

126. isoheptadecanoyl-CDPdiacylglycerolsn-glycerol-3-phosphate 3-phosphatidyltransferase (PGSAI17), EC 2.7.8.5
   CDP-1,2-diisoheptadecanoylglycerol (15-methyl-hexadecanoyl, iso-C17) + Glycerol 3-phosphate → CMP + proton + Phosphatidylglycerophosphate (15-methyl-hexadecanoyl, iso-C17)  (cytosol)
   Genes: ECP029894212_RS16645 or ECP029894212_RS14390

127. isoheptadecanoyl-Phosphatidylglycerophosphate phosphohydrolase (PGPPI17), EC 3.1.3.27
   Water + Phosphatidylglycerophosphate (15-methyl-hexadecanoyl, iso-C17) → Phosphatidylglycerol (15-methyl-hexadecanoyl, iso-C17) + hydrogenphosphate  (cytosol)
   Genes: ECP029894212_RS21615 or ECP029894212_RS17095

128. isoheptadecanoyl-CDPdiacylglycerol-serine O-phosphatidyltransferase (PSSAI17), EC 2.7.8.8
   CDP-1,2-diisoheptadecanoylglycerol (15-methyl-hexadecanoyl, iso-C17) + L-serine → CMP + proton + Phosphatidylserine (15-methyl-hexadecanoyl, iso-C17)  (cytosol)
   Genes: ECP029894212_RS11030

129. isoheptadecanoyl-phosphatidylserine decarboxylase (PSDI17), EC 4.1.1.65
   proton + Phosphatidylserine (15-methyl-hexadecanoyl, iso-C17) → Carbon dioxide + Phosphatidylethanolamine (15-methyl-hexadecanoyl, iso-C17)  (cytosol)
   Genes: ECP029894212_RS02845

130. Glycerol-3-Phosphate Dehydrogenase (NAD) (G3PD1), EC 1.1.1.94
   Glycerol 3-phosphate + Nicotinamide adenine dinucleotide ⇌ Dihydroxyacetone phosphate + proton + Nicotinamide adenine dinucleotide - reduced  (cytosol)
   Genes: ECP029894212_RS05850

131. Alkaline Phosphatase (ALKP), EC 3.1.3.1
   Dihydroxyacetone phosphate + Water → glycerone + hydrogenphosphate  (cytosol)
   Genes: ECP029894212_RS21780

132. glycerol-3-phosphate dehydrogenase (NADP) (G3PD2), EC 1.1.1.94
   Glycerol 3-phosphate + Nicotinamide adenine dinucleotide phosphate → Dihydroxyacetone phosphate + proton + Nicotinamide adenine dinucleotide phosphate - reduced  (cytosol)
   Genes: ECP029894212_RS05850

133. glycerol-3-phosphate dehydrogenase (ubiquinone-8) (G3PD5), EC 1.1.99.5
   Glycerol 3-phosphate + Ubiquinone-8 → Dihydroxyacetone phosphate + Ubiquinol-8  (cytosol)
   Genes: ECP029894212_RS06820 or (ECP029894212_RS12590 and ECP029894212_RS12595)

134. glycerol-3-phosphate dehydrogenase (menaquinone-8) (G3PD6), EC 1.1.99.5
   Glycerol 3-phosphate + Menaquinone 8 → Dihydroxyacetone phosphate + Menaquinol 8  (cytosol)
   Genes: ECP029894212_RS06820 or (ECP029894212_RS12595 and ECP029894212_RS12590)

135. glycerol-3-phosphate dehydrogenase (demethylmenaquinone-8) (G3PD7), EC 1.1.99.5
   2-Demethylmenaquinone 8 + Glycerol 3-phosphate → 2-Demethylmenaquinol 8 + Dihydroxyacetone phosphate  (cytosol)
   Genes: ECP029894212_RS06820 or (ECP029894212_RS12595 and ECP029894212_RS12590)

136. glycerol 3 phosphate dehydrogenase FAD irreversible (G3PD8i)
   Flavin adenine dinucleotide oxidized + Glycerol 3-phosphate → Dihydroxyacetone phosphate + Flavin adenine dinucleotide reduced  (cytosol)
   Genes: ECP029894212_RS12590 or ECP029894212_RS06820 or ECP029894212_RS12595

137. Phosphatidylserine syntase (n-C14:0) (PSSA140), EC 2.7.8.8
   CDP-1,2-ditetradecanoylglycerol + L-serine → CMP + proton + phosphatidylserine (ditetradecanoyl, n-C14:0)  (cytosol)
   Genes: ECP029894212_RS11030

138. Phosphatidylserine decarboxylase (n-C14:0) (PSD140), EC 4.1.1.65
   proton + phosphatidylserine (ditetradecanoyl, n-C14:0) → Carbon dioxide + phosphatidylethanolamine (ditetradecanoyl, n-C14:0)  (cytosol)
   Genes: ECP029894212_RS02845

139. 6-carboxyhexanoate-CoA ligase (CHCOAL), EC 6.2.1.14
   ATP + Coenzyme A + Pimelate → AMP + Pimeloyl-CoA + Diphosphate  (cytosol)

140. diacylglycerol kinase (n-C12:0) (DAGK120), EC 2.7.1.107
   1,2-Diacyl-sn-glycerol (didodecanoyl, n-C12:0) + ATP → ADP + proton + 1,2-didodecanoyl-sn-glycerol 3-phosphate  (cytosol)
   Genes: ECP029894212_RS03535

141. diacylglycerol kinase (n-C14:0) (DAGK140), EC 2.7.1.107
   1,2-Diacyl-sn-glycerol (ditetradecanoyl, n-C14:0) + ATP → ADP + proton + 1,2-ditetradecanoyl-sn-glycerol 3-phosphate  (cytosol)
   Genes: ECP029894212_RS03535

142. diacylglycerol kinase (n-C14:1) (DAGK141), EC 2.7.1.107
   1,2-Diacyl-sn-glycerol (ditetradec-7-enoyl, n-C14:1) + ATP → ADP + proton + 1,2-ditetradec-7-enoyl-sn-glycerol 3-phosphate  (cytosol)
   Genes: ECP029894212_RS03535

143. diacylglycerol kinase (n-C16:0) (DAGK160), EC 2.7.1.107
   1,2-Diacyl-sn-glycerol (dihexadecanoyl, n-C16:0) + ATP → ADP + proton + 1,2-dihexadecanoyl-sn-glycerol 3-phosphate  (cytosol)
   Genes: ECP029894212_RS03535

144. diacylglycerol kinase (n-C16:1) (DAGK161), EC 2.7.1.107
   1,2-Diacyl-sn-glycerol (dihexadec-9-enoyl, n-C16:1) + ATP → ADP + proton + 1,2-dihexadec-9-enoyl-sn-glycerol 3-phosphate  (cytosol)
   Genes: ECP029894212_RS03535

145. diacylglycerol kinase (n-C18:0) (DAGK180), EC 2.7.1.107
   1,2-Diacyl-sn-glycerol (dioctadecanoyl, n-C18:0) + ATP → ADP + proton + 1,2-dioctadecanoyl-sn-glycerol 3-phosphate  (cytosol)
   Genes: ECP029894212_RS03535

146. diacylglycerol kinase (n-C18:1) (DAGK181), EC 2.7.1.107
   1,2-Diacyl-sn-glycerol (dioctadec-11-enoyl, n-C18:1) + ATP → ADP + proton + 1,2-dioctadec-11-enoyl-sn-glycerol 3-phosphate  (cytosol)
   Genes: ECP029894212_RS03535

147. Glycerophosphodiester Phosphodiesterase (Glycerophosphocholine) (GPDDA1), EC 3.1.4.2, 3.1.4.46
   sn-Glycero-3-phosphocholine + Water → Choline + Glycerol 3-phosphate + proton  (cytosol)
   Genes: ECP029894212_RS06710 or ECP029894212_RS12605

148. anteisoheptadecanoyl-Diacylglycerol kinase (IAHDGK), EC 2.7.1.107
   1,2-Dianteisoheptadecanoyl-sn-glycerol + ATP → ADP + proton + 1,2-dianteisoheptadecanoyl-sn-glycerol 3-phosphate (14-methyl-hexadecanoyl, anteiso-C17)  (cytosol)
   Genes: ECP029894212_RS03535

149. anteisopentadecanoyl-Diacylglycerol kinase (IAPDGK), EC 2.7.1.107
   1,2-Dianteisopentadecanoyl-sn-glycerol + ATP → ADP + proton + 1,2-dianteisopentadecanoyl-sn-glycerol 3-phosphate (12-methyl-tetradecanoyl, anteiso-C15)  (cytosol)
   Genes: ECP029894212_RS03535

150. isoheptadecanoyl-Diacylglycerol kinase (IHDGK), EC 2.7.1.107
   1,2-Diisoheptadecanoyl-sn-glycerol + ATP → ADP + proton + 1,2-diisoheptadecanoyl-sn-glycerol 3-phosphate (15-methyl-hexadecanoyl, iso-C17)  (cytosol)
   Genes: ECP029894212_RS03535

151. isohexadecanoyl-Diacylglycerol kinase (IHXDGK), EC 2.7.1.107
   1,2-Diisohexadecanoyl-sn-glycerol + ATP → ADP + proton + 1,2-diisohexadecanoyl-sn-glycerol 3-phosphate (14-methyl-pentadecanoyl, iso-C16)  (cytosol)
   Genes: ECP029894212_RS03535

152. isopentadecanoyl-Diacylglycerol kinase (IPDGK), EC 2.7.1.107
   1,2-Diisopentadecanoyl-sn-glycerol + ATP → ADP + proton + 1,2-diisopentadecanoyl-sn-glycerol 3-phosphate (13-methyl-tetradecanoyl, iso-C15)  (cytosol)
   Genes: ECP029894212_RS03535

153. isotetradecanoyl-Diacylglycerol kinase (ITDGK), EC 2.7.1.107
   1,2-Diisotetradecanoyl-sn-glycerol + ATP → ADP + proton + 1,2-diisotetradecanoyl-sn-glycerol 3-phosphate (12-methyl-tridecanoyl, iso-C14)  (cytosol)
   Genes: ECP029894212_RS03535

154. Lysophospholipase L1 (2-acylglycerophosphoethanolamine, n-C12:0) (LPLIPAL1E120), EC 3.1.1.5
   1-Acyl-sn-glycero-3-phosphoethanolamine (n-C12:0) + Water → laurate + sn-Glycero-3-phosphoethanolamine + proton  (cytosol)
   Genes: ECP029894212_RS04780

155. Glycerophosphodiester phosphodiesterase (Glycerophosphoethanolamine) (GPDDA2), EC 3.1.4.46
   sn-Glycero-3-phosphoethanolamine + Water → Ethanolamine + Glycerol 3-phosphate + proton  (cytosol)
   Genes: ECP029894212_RS06710 or ECP029894212_RS12605

156. Lysophospholipase L1 (2-acylglycerophosphoethanolamine, n-C14:0) (LPLIPAL1E140), EC 3.1.1.5
   1-Acyl-sn-glycero-3-phosphoethanolamine (n-C14:0) + Water → sn-Glycero-3-phosphoethanolamine + proton + tetradecanoate (n-C14:0)  (cytosol)
   Genes: ECP029894212_RS04780

157. Lysophospholipase L1 (2-acylglycerophosphoethanolamine, n-C14:1) (LPLIPAL1E141), EC 3.1.1.5
   1-Acyl-sn-glycero-3-phosphoethanolamine (n-C14:1) + Water → sn-Glycero-3-phosphoethanolamine + proton + tetradecenoate (n-C14:1)  (cytosol)
   Genes: ECP029894212_RS04780

158. Lysophospholipase L1 (2-acylglycerophosphoethanolamine, n-C16:0) (LPLIPAL1E160), EC 3.1.1.5
   1-Acyl-sn-glycero-3-phosphoethanolamine (n-C16:0) + Water → sn-Glycero-3-phosphoethanolamine + proton + Hexadecanoate (n-C16:0)  (cytosol)
   Genes: ECP029894212_RS04780

159. Lysophospholipase L1 (2-acylglycerophosphoethanolamine, n-C16:1) (LPLIPAL1E161), EC 3.1.1.5
   1-Acyl-sn-glycero-3-phosphoethanolamine (n-C16:1) + Water → sn-Glycero-3-phosphoethanolamine + proton + Hexadecenoate (n-C16:1)  (cytosol)
   Genes: ECP029894212_RS04780

160. Lysophospholipase L1 (2-acylglycerophosphoethanolamine, n-C18:0) (LPLIPAL1E180), EC 3.1.1.5
   1-Acyl-sn-glycero-3-phosphoethanolamine (n-C18:0) + Water → sn-Glycero-3-phosphoethanolamine + proton + octadecanoate (n-C18:0)  (cytosol)
   Genes: ECP029894212_RS04780

161. Lysophospholipase L1 (2-acylglycerophosphoethanolamine, n-C18:1) (LPLIPAL1E181), EC 3.1.1.5
   1-Acyl-sn-glycero-3-phosphoethanolamine (n-C18:1) + Water → sn-Glycero-3-phosphoethanolamine + proton + octadecenoate (n-C18:1)  (cytosol)
   Genes: ECP029894212_RS04780

162. Lysophospholipase L1 (2-acylglycerophosphoglycerol, n-C12:0) (LPLIPAL1G120), EC 3.1.1.5
   1-Acyl-sn-glycero-3-phosphoglycerol (n-C12:0) + Water → laurate + Glycerophosphoglycerol + proton  (cytosol)
   Genes: ECP029894212_RS04780

163. Glycerophosphodiester phosphodiesterase (Glycerophosphoglycerol) (GPDDA4), EC 3.1.4.46
   Glycerophosphoglycerol + Water → Glycerol 3-phosphate + Glycerol + proton  (cytosol)
   Genes: ECP029894212_RS06710 or ECP029894212_RS12605

164. Lysophospholipase L1 (2-acylglycerophosphoglycerol, n-C14:0) (LPLIPAL1G140), EC 3.1.1.5
   1-Acyl-sn-glycero-3-phosphoglycerol (n-C14:0) + Water → Glycerophosphoglycerol + proton + tetradecanoate (n-C14:0)  (cytosol)
   Genes: ECP029894212_RS04780

165. Lysophospholipase L1 (2-acylglycerophosphoglycerol, n-C14:1) (LPLIPAL1G141), EC 3.1.1.5
   1-Acyl-sn-glycero-3-phosphoglycerol (n-C14:1) + Water → Glycerophosphoglycerol + proton + tetradecenoate (n-C14:1)  (cytosol)
   Genes: ECP029894212_RS04780

166. Lysophospholipase L1 (2-acylglycerophosphoglycerol, n-C16:0) (LPLIPAL1G160), EC 3.1.1.5
   1-Acyl-sn-glycero-3-phosphoglycerol (n-C16:0) + Water → Glycerophosphoglycerol + proton + Hexadecanoate (n-C16:0)  (cytosol)
   Genes: ECP029894212_RS04780

167. Lysophospholipase L1 (2-acylglycerophosphoglycerol, n-C16:1) (LPLIPAL1G161), EC 3.1.1.5
   1-Acyl-sn-glycero-3-phosphoglycerol (n-C16:1) + Water → Glycerophosphoglycerol + proton + Hexadecenoate (n-C16:1)  (cytosol)
   Genes: ECP029894212_RS04780

168. Lysophospholipase L1 (2-acylglycerophosphoglycerol, n-C18:0) (LPLIPAL1G180), EC 3.1.1.5
   1-Acyl-sn-glycero-3-phosphoglycerol (n-C18:0) + Water → Glycerophosphoglycerol + proton + octadecanoate (n-C18:0)  (cytosol)
   Genes: ECP029894212_RS04780

169. Lysophospholipase L1 (2-acylglycerophosphoglycerol, n-C18:1) (LPLIPAL1G181), EC 3.1.1.5
   1-Acyl-sn-glycero-3-phosphoglycerol (n-C18:1) + Water → Glycerophosphoglycerol + proton + octadecenoate (n-C18:1)  (cytosol)
   Genes: ECP029894212_RS04780

170. Lysophospholipase L2 (2-acylglycerophosphotidate, n-C12:0) (LPLIPAL2A120), EC 3.1.1.5
   2-dodecanoyl-sn-glycerol 3-phosphate + Water → laurate + Glycerol 3-phosphate + 2 proton  (cytosol)
   Genes: ECP029894212_RS04780

171. Lysophospholipase L2 (2-acylglycerophosphotidate, n-C14:0) (LPLIPAL2A140), EC 3.1.1.5
   2-tetradecanoyl-sn-glycerol 3-phosphate + Water → Glycerol 3-phosphate + 2 proton + tetradecanoate (n-C14:0)  (cytosol)
   Genes: ECP029894212_RS04780

172. Lysophospholipase L2 (2-acylglycerophosphotidate, n-C14:1) (LPLIPAL2A141), EC 3.1.1.5
   2-tetradec-7-enoyl-sn-glycerol 3-phosphate + Water → Glycerol 3-phosphate + 2 proton + tetradecenoate (n-C14:1)  (cytosol)
   Genes: ECP029894212_RS04780

173. Lysophospholipase L2 (2-acylglycerophosphotidate, n-C16:0) (LPLIPAL2A160), EC 3.1.1.5
   2-hexadecanoyl-sn-glycerol 3-phosphate + Water → Glycerol 3-phosphate + 2 proton + Hexadecanoate (n-C16:0)  (cytosol)
   Genes: ECP029894212_RS04780

174. Lysophospholipase L2 (2-acylglycerophosphotidate, n-C16:1) (LPLIPAL2A161), EC 3.1.1.5
   2-hexadec-9-enoyl-sn-glycerol 3-phosphate + Water → Glycerol 3-phosphate + 2 proton + Hexadecenoate (n-C16:1)  (cytosol)
   Genes: ECP029894212_RS04780

175. Lysophospholipase L2 (2-acylglycerophosphotidate, n-C18:0) (LPLIPAL2A180), EC 3.1.1.5
   2-octadecanoyl-sn-glycerol 3-phosphate + Water → Glycerol 3-phosphate + 2 proton + octadecanoate (n-C18:0)  (cytosol)
   Genes: ECP029894212_RS04780

176. Lysophospholipase L2 (2-acylglycerophosphotidate, n-C18:1) (LPLIPAL2A181), EC 3.1.1.5
   2-octadec-11-enoyl-sn-glycerol 3-phosphate + Water → Glycerol 3-phosphate + 2 proton + octadecenoate (n-C18:1)  (cytosol)
   Genes: ECP029894212_RS04780

177. Lysophospholipase L2 (2-acylglycerophosphoethanolamine, n-C12:0) (LPLIPAL2E120), EC 3.1.1.5
   2-Acyl-sn-glycero-3-phosphoethanolamine (n-C12:0) + Water → laurate + sn-Glycero-3-phosphoethanolamine + proton  (cytosol)
   Genes: ECP029894212_RS04780

178. Lysophospholipase L2 (2-acylglycerophosphoethanolamine, n-C14:0) (LPLIPAL2E140), EC 3.1.1.5
   2-Acyl-sn-glycero-3-phosphoethanolamine (n-C14:0) + Water → sn-Glycero-3-phosphoethanolamine + proton + tetradecanoate (n-C14:0)  (cytosol)
   Genes: ECP029894212_RS04780

179. Lysophospholipase L2 (2-acylglycerophosphoethanolamine, n-C14:1) (LPLIPAL2E141), EC 3.1.1.5
   2-Acyl-sn-glycero-3-phosphoethanolamine (n-C14:1) + Water → sn-Glycero-3-phosphoethanolamine + proton + tetradecenoate (n-C14:1)  (cytosol)
   Genes: ECP029894212_RS04780

180. Lysophospholipase L2 (2-acylglycerophosphoethanolamine, n-C16:0) (LPLIPAL2E160), EC 3.1.1.5
   2-Acyl-sn-glycero-3-phosphoethanolamine (n-C16:0) + Water → sn-Glycero-3-phosphoethanolamine + proton + Hexadecanoate (n-C16:0)  (cytosol)
   Genes: ECP029894212_RS04780

181. Lysophospholipase L2 (2-acylglycerophosphoethanolamine, n-C16:1) (LPLIPAL2E161), EC 3.1.1.5
   2-Acyl-sn-glycero-3-phosphoethanolamine (n-C16:1) + Water → sn-Glycero-3-phosphoethanolamine + proton + Hexadecenoate (n-C16:1)  (cytosol)
   Genes: ECP029894212_RS04780

182. Lysophospholipase L2 (2-acylglycerophosphoethanolamine, n-C18:0) (LPLIPAL2E180), EC 3.1.1.5
   2-Acyl-sn-glycero-3-phosphoethanolamine (n-C18:0) + Water → sn-Glycero-3-phosphoethanolamine + proton + octadecanoate (n-C18:0)  (cytosol)
   Genes: ECP029894212_RS04780

183. Lysophospholipase L2 (2-acylglycerophosphoethanolamine, n-C18:1) (LPLIPAL2E181), EC 3.1.1.5
   2-Acyl-sn-glycero-3-phosphoethanolamine (n-C18:1) + Water → sn-Glycero-3-phosphoethanolamine + proton + octadecenoate (n-C18:1)  (cytosol)
   Genes: ECP029894212_RS04780

184. Lysophospholipase L2 (2-acylglycerophosphoglycerol, n-C12:0) (LPLIPAL2G120), EC 3.1.1.5
   2-Acyl-sn-glycero-3-phosphoglycerol (n-C12:0) + Water → laurate + Glycerophosphoglycerol + proton  (cytosol)
   Genes: ECP029894212_RS04780

185. Lysophospholipase L2 (2-acylglycerophosphoglycerol, n-C14:0) (LPLIPAL2G140), EC 3.1.1.5
   2-Acyl-sn-glycero-3-phosphoglycerol (n-C14:0) + Water → Glycerophosphoglycerol + proton + tetradecanoate (n-C14:0)  (cytosol)
   Genes: ECP029894212_RS04780

186. Lysophospholipase L2 (2-acylglycerophosphoglycerol, n-C14:1) (LPLIPAL2G141), EC 3.1.1.5
   2-Acyl-sn-glycero-3-phosphoglycerol (n-C14:1) + Water → Glycerophosphoglycerol + proton + tetradecenoate (n-C14:1)  (cytosol)
   Genes: ECP029894212_RS04780

187. Lysophospholipase L2 (2-acylglycerophosphoglycerol, n-C16:0) (LPLIPAL2G160), EC 3.1.1.5
   2-Acyl-sn-glycero-3-phosphoglycerol (n-C16:0) + Water → Glycerophosphoglycerol + proton + Hexadecanoate (n-C16:0)  (cytosol)
   Genes: ECP029894212_RS04780

188. Lysophospholipase L2 (2-acylglycerophosphoglycerol, n-C16:1) (LPLIPAL2G161), EC 3.1.1.5
   2-Acyl-sn-glycero-3-phosphoglycerol (n-C16:1) + Water → Glycerophosphoglycerol + proton + Hexadecenoate (n-C16:1)  (cytosol)
   Genes: ECP029894212_RS04780

189. Lysophospholipase L2 (2-acylglycerophosphoglycerol, n-C18:0) (LPLIPAL2G180), EC 3.1.1.5
   2-Acyl-sn-glycero-3-phosphoglycerol (n-C18:0) + Water → Glycerophosphoglycerol + proton + octadecanoate (n-C18:0)  (cytosol)
   Genes: ECP029894212_RS04780

190. Lysophospholipase L2 (2-acylglycerophosphoglycerol, n-C18:1) (LPLIPAL2G181), EC 3.1.1.5
   2-Acyl-sn-glycero-3-phosphoglycerol (n-C18:1) + Water → Glycerophosphoglycerol + proton + octadecenoate (n-C18:1)  (cytosol)
   Genes: ECP029894212_RS04780